AAA028E20_SEED_model (joshamilton/Hamilton_acI_2017): genome-scale metabolic model of an organism or community that the file does not name
File AAA028E20.xml in the GitHub repository joshamilton/Hamilton_acI_2017.

The model has 497 reactions, 684 metabolites and 320 genes. Metabolites by compartment: cytosol_0 596, extracellular_0 88.
The model file names no subsystems; reactions are grouped by the subsystem or pathway that their identifiers have in BiGG, VMH, KEGG or MetaCyc, so a group may be only a fragment of its pathway.

Subsystems (reactions, genes):
- Reactions with no subsystem: 117, 117
- Transport: 50, 44
- Exchange and demand reactions: 44, 0
- Purine metabolism: 24, 11
- Fatty acid elongation: 18, 2
- Pyrimidine metabolism: 18, 16
- Glycine, serine and threonine metabolism: 12, 16
- Phenylalanine, tyrosine and tryptophan biosynthesis: 11, 10
- Valine, leucine and isoleucine biosynthesis: 9, 5
- Amino sugar and nucleotide sugar metabolism: 8, 7
- Citrate cycle (TCA cycle): 8, 7
- Glycolysis / Gluconeogenesis: 8, 10
- Pantothenate and CoA biosynthesis: 8, 5
- Valine, leucine and isoleucine degradation: 7, 3
- Fatty acid biosynthesis: 7, 6
- Pentose phosphate pathway: 7, 7
- Terpenoid backbone biosynthesis: 6, 5
- Riboflavin metabolism: 6, 4
- Arginine and proline metabolism: 6, 3
- Propanoate metabolism: 6, 4
- Vitamin B6 metabolism: 6, 6
- Cysteine and methionine metabolism: 5, 3
- Folate biosynthesis: 5, 3
- Histidine metabolism: 5, 4
- Ubiquinone and other terpenoid-quinone biosynthesis: 5, 5
- One carbon pool by folate: 5, 3
- Glyoxylate and dicarboxylate metabolism: 5, 5
- Fatty Acid Degradation: 4, 2
- Glycerophospholipid metabolism: 4, 3
- Lysine biosynthesis: 4, 3
- Pyruvate metabolism: 4, 4
- Peptidoglycan biosynthesis: 4, 2
- Porphyrin and chlorophyll metabolism: 4, 4
- Pentose and glucuronate interconversions: 3, 3
- Carotenoid biosynthesis: 3, 1
- Fructose and mannose metabolism: 3, 3
- D-Glutamine and D-glutamate metabolism: 3, 3
- Galactose metabolism: 3, 3
- Nicotinate and nicotinamide metabolism: 3, 4
- Lysine degradation: 2, 1
- Phenylalanine metabolism: 2, 2
- Thiamine metabolism: 2, 2
- Methane metabolism: 2, 2
- Alanine, aspartate and glutamate metabolism: 2, 3
- D-Alanine metabolism: 2, 2
- Inositol phosphate metabolism: 2, 1
- Tryptophan metabolism: 2, 2
- aerobic respiration I (cytochrome c): 2, 3
- Nitrogen metabolism: 2, 1
- Starch and sucrose metabolism: 2, 3
- Streptomycin biosynthesis: 1, 1
- superpathway of chorismate metabolism: 1, 1
- Butanoate metabolism: 1, 1
- ophiobolin F biosynthesis: 1, 1
- Glutathione metabolism: 1, 1
- Tyrosine metabolism: 1, 1
- ATP biosynthesis: 1, 6
- sedoheptulose bisphosphate bypass: 1, 1
- Synthesis and degradation of ketone bodies: 1, 1
- Carbon fixation in photosynthetic organisms: 1, 1
- superpathway of histidine, purine, and pyrimidine biosynthesis: 1, 2
- Glycerolipid metabolism: 1, 1
- enterobacterial common antigen biosynthesis: 1, 2
- Carbon fixation pathways in prokaryotes: 1, 2
- acetoin degradation: 1, 1
- aminopropanol phosphate biosynthesis II: 1, 0
- Tropane, piperidine and pyridine alkaloid biosynthesis: 1, 0

Biomass reaction GramNegativeBiomass auto biomass: 0.010648 Dianteisoheptadecanoylphosphatidylglycerol + 0.00309647 FAD + 0.00309647 2-Demethylmenaquinone 8 + 0.241799 L-Isoleucine + 0.50987 Glycine + 0.010648 Diisoheptadecanoylphosphatidylethanolamine + 0.00309647 NADP + 0.427934 L-Alanine + Protein biosynthesis + 0.0761465 L-Cysteine + 0.010648 Diisoheptadecanoylphosphatidylglycerol + 0.00309647 Zn2+ + 0.0250106 core oligosaccharide lipid A + 35.5403 H2O + 0.127801 L-Methionine + 0.154519 L-Phenylalanine + 0.0160207 dGTP + 0.0250106 Peptidoglycan polymer (n subunits) + 0.120677 L-Tyrosine + 0.00309647 CoA + 0.010648 Dianteisoheptadecanoylphosphatidylethanolamine + 0.00309647 Siroheme + 0.135407 GTP + 0.00309647 Cl- + 0.00309647 5-Methyltetrahydrofolate + 0.184355 L-Proline + 0.0908319 UTP + 0.00309647 Tetrahydrofolate + 0.00309647 Cu2+ + 0.352233 L-Valine + 0.010648 Stearoylcardiolipin (B. subtilis) + 0.00309647 10-Formyltetrahydrofolate + 0.375389 L-Leucine + 0.00309647 Spermidine + 0.00309647 Mn2+ + 0.00309647 Mg + 0.200831 L-Aspartate + 0.211073 L-Threonine + 0.285438 L-Lysine + 0.00309647 Putrescine + 0.00309647 Sulfate + 0.010648 Phosphatidylglycerol dioctadecanoyl + 0.010648 Isoheptadecanoylcardiolipin (B. subtilis) + 0.0792636 L-Histidine + 0.0472019 L-Tryptophan + RNA transcription + 0.00309647 TPP + 0.200831 L-Asparagine + 0.0250106 Bactoprenyl diphosphate + 0.179456 L-Serine + 0.219088 L-Glutamine + DNA replication + 0.00309647 Riboflavin + 0.00309647 Ca2+ + 0.0160207 dCTP + 0.00309647 Fe2+ + 0.010648 Anteisoheptadecanoylcardiolipin (B. subtilis) + 0.00309647 GSH + 0.00309647 Pyridoxal phosphate + 0.00309647 NAD + 0.00309647 Calomide + 0.00309647 Menaquinone 8 + 0.0160207 TTP + 0.00309647 Co2+ + 0.00309647 K+ + 0.0160207 dATP + 0.00309647 Ubiquinone-8 + 40.1102 ATP + 0.00309647 fe3 + 0.00309647 ACP + 0.00309647 S-Adenosyl-L-methionine + 0.0841036 CTP + 0.010648 phosphatidylethanolamine dioctadecanoyl + 0.246697 L-Arginine + 0.00309647 Heme + 0.219088 L-Glutamate => 40 ADP + 0.0250106 Peptidoglycan polymer (n-1 subunits) + 0.00309647 Dimethylbenzimidazole + 40 H+ + 0.00309647 Cobinamide + 0.00309647 apo-ACP + Biomass + 0.484601 PPi + 39.9969 Phosphate